One subsystem of 1262816.0 (lanl/friendlyNets), a genome-scale metabolic model of Clostridium sp. CAG:510: 4 reactions and 1 gene.
The model file names no subsystems; reactions are grouped by the subsystem or pathway that their identifiers have in BiGG, VMH, KEGG or MetaCyc, so a group may be only a fragment of its pathway.

1. GTP 7,8-8,9-dihydrolase, EC 3.5.4.16
   H2O + GTP => Formate + H+ + 7,8-Dihydroneopterin 3'-triphosphate  (cytosol)
   Genes: CDA68700.1

2. 1,4-dihydroxy-2-naphthoate octaprenyltransferase, EC 2.5.1.74
   1-4-Dihydroxy-2-naphthoate + Farnesylfarnesylgeraniol => CO2 + PPi + 2-Demethylmenaquinol 8  (cytosol)

3. S-adenosylmethione:2-demthylmenaquinole methyltransferase (menaquinone 8), EC 2.1.1.163
   S-Adenosyl-L-methionine + 2-Demethylmenaquinol 8 => S-Adenosyl-homocysteine + H+ + Menaquinol 8  (cytosol)

4. 5-demethylubiquinone-8 methyltransferase, EC 2.1.1.64
   S-Adenosyl-L-methionine + 2-Octaprenyl-3-methyl-5-hydroxy-6-methoxy-1,4-benzoquinone => S-Adenosyl-homocysteine + H+ + Ubiquinol-8  (cytosol)

Subsystem: superpathway of chorismate metabolism